# Cardiolipin Biosynthesis CL(i-15:0/i-15:0/22:0/24:0) (PW451212)

Organism: Homo sapiens
Category: Metabolic

## Description
Cardiolipin (CL) is an important component of the inner mitochondrial membrane where it constitutes about 20% of the total lipid composition. It is essential for the optimal function of numerous enzymes that are involved in mitochondrial energy metabolism (Wikipedia). Cardiolipin biosynthesis occurs mainly in the mitochondria, but there also exists an alternative synthesis route for CDP-diacylglycerol that takes place in the endoplasmic reticulum. This second route may supplement this pathway. All membrane-localized enzymes are coloured dark green in the image. First, dihydroxyacetone phosphate (or glycerone phosphate) from glycolysis is used by the cytosolic enzyme glycerol-3-phosphate dehydrogenase [NAD(+)] to synthesize sn-glycerol 3-phosphate. Second, the mitochondrial outer membrane enzyme glycerol-3-phosphate acyltransferase esterifies an acyl-group to the sn-1 position of sn-glycerol 3-phosphate to form 1-acyl-sn-glycerol 3-phosphate (lysophosphatidic acid or LPA). Third, the enzyme 1-acyl-sn-glycerol-3-phosphate acyltransferase converts LPA into phosphatidic acid (PA or 1,2-diacyl-sn-glycerol 3-phosphate) by esterifying an acyl-group to the sn-2 position of the glycerol backbone. PA is then transferred to the inner mitochondrial membrane to continue cardiolipin synthesis. Fourth, magnesium-dependent phosphatidate cytidylyltransferase catalyzes the conversion of PA into CDP-diacylglycerol. Fifth, CDP-diacylglycerol--glycerol-3-phosphate 3-phosphatidyltransferase synthesizes phosphatidylglycerophosphate (PGP). Sixth, phosphatidylglycerophosphatase and protein-tyrosine phosphatase dephosphorylates PGP to form phosphatidylglycerol (PG). Last, cardiolipin synthase catalyzes the synthesis of cardiolipin by transferring a phosphatidyl group from a second CDP-diacylglycerol to PG. It requires a divalent metal cation cofactor.

## Proteins
Glycerol-3-phosphate dehydrogenase [NAD(+)], cytoplasmic (GPD1, P21695); 1-Acyl-sn-glycerol-3-phosphate acyltransferase epsilon (AGPAT5, Q9NUQ2); Phosphatidate cytidylyltransferase 2 (CDS2, O95674); CDP-diacylglycerol--glycerol-3-phosphate 3-phosphatidyltransferase, mitochondrial (PGS1, Q32NB8); Phosphatidylglycerophosphatase and protein-tyrosine phosphatase 1 (PTPMT1, Q8WUK0); Cardiolipin synthase (CRLS1, Q9UJA2); Glycerol-3-phosphate acyltransferase

## Genes in the diagram
GPAM

## Metabolites
CDP-DG(22:0/24:0); CDP-DG(i-15:0/i-15:0); Coenzyme A; Cytidine monophosphate; Cytidine triphosphate; Dihydroxyacetone phosphate; Glycerol 3-phosphate; Hydrogen Ion; Isopentadecanoyl-CoA; LysoPA(i-15:0/0:0); NAD; NADH; PA(i-15:0/i-15:0); PG(16:0/16:0); Phosphate; Pyrophosphate; Water

## Reactions among these elements
1. Dihydroxyacetone phosphate + NADH => Glycerol 3-phosphate + NAD; enzyme: Glycerol-3-phosphate dehydrogenase [NAD(+)], cytoplasmic (GPD1)
2. Isopentadecanoyl-CoA + Glycerol 3-phosphate => Coenzyme A + LysoPA(i-15:0/0:0); enzyme: Glycerol-3-phosphate acyltransferase

## References
PMID 16678169, PMID 21173190, PMID 22409430, PMID 18238778